One subsystem of paerophilum (SophiaSantos/DesignOptimizationMicrobialCommunities), a genome-scale metabolic model of an organism or community that the file does not name: 4 reactions.
The model file names no subsystems; reactions are grouped by the subsystem or pathway that their identifiers have in BiGG, VMH, KEGG or MetaCyc, so a group may be only a fragment of its pathway.

- Sedoheptulose 7-phosphate ⇌ D-glycero-alpha-D-manno-Heptose 7-phosphate in the cytoplasmic. Sedoheptulose 7-phosphate <=> D-glycero-alpha-D-manno-Heptose 7-phosphate, no gene assigned.
- ATP + D-glycero-alpha-D-manno-Heptose 7-phosphate → ADP + D-glycero-alpha-D-manno-Heptose 1,7-bisphosphate in the cytoplasmic. D-glycero-alpha-D-manno-Heptose 7-phosphate + ATP => D-glycero-alpha-D-manno-Heptose 1,7-bisphosphate + ADP, no gene assigned.
- H2O + D-glycero-alpha-D-manno-Heptose 1,7-bisphosphate ⇌ D-glycero-alpha-D-manno-Heptose 1-phosphate + Orthophosphate in the cytoplasmic. D-glycero-alpha-D-manno-Heptose 1,7-bisphosphate + H2O <=> D-glycero-alpha-D-manno-Heptose 1-phosphate + Orthophosphate, no gene assigned.
- D-glycero-alpha-D-manno-Heptose 1-phosphate + GTP ⇌ Diphosphate + GDP-D-glycero-alpha-D-manno-heptose in the cytoplasmic. D-glycero-alpha-D-manno-Heptose 1-phosphate + GTP <=> GDP-D-glycero-alpha-D-manno-heptose + Diphosphate, no gene assigned.

Subsystem: Lipopolysaccharide biosynthesis